L-glutamine biosynthesis I in an organism or community that the file does not name
Subsystem of agita_genomic (mishakula-group/Dechloromonas_agitata_GSM), a genome-scale metabolic model of an organism or community that the file does not name. It holds 3 reactions and 1 gene.

reaction | equation | compartment | EC | gene rule | PMID
GALh: L-Glutamate:ammonia ligase (ADP-forming) | NH3-c0 + ATP-c0 + L-Glutamate-c0 -> Phosphate-c0 + H+-c0 + ADP-c0 + L-Glutamine-c0 | cytosol | 6.3.1.2 | NZ_KI912532_1_1304010_1305401 | -
rxn31278_c0: glutamine synthetase, putative | NH3-c0 + ATP-c0 + Undecaprenyl-diphospho-N-acetylmuramoyl-(N-acetylglucosamine)-L-alanyl-D-glutamyl-L-lysyl-D-alanyl-D-alanine-c0 -> Phosphate-c0 + H+-c0 + ADP-c0 + Undecaprenyl-diphospho-N-acetylmuramoyl-(N-acetylglucosamine)-L-alanyl-D-glutaminyl-L-lysyl-D-alanyl-D-alanine-c0 | cytosol | 6.3.1.2 | NZ_KI912532_1_1304010_1305401 | -
rxn31279_c0: glutamine synthetase, putative | NH3-c0 + ATP-c0 + Undecaprenyl-diphospho-N-acetylmuramoyl--N-acetylglucosamine-L-ala-D-glu-meso-2-6-diaminopimeloyl-D-ala-D-ala-c0 -> Phosphate-c0 + H+-c0 + ADP-c0 + Undecaprenyl-diphospho-N-acetylmuramoyl-(N-acetylglucosamine)-L-alanyl-D-glutaminyl-meso-2,6-diaminopimeloyl-D-alanyl-D-alanine-c0 | cytosol | 6.3.1.2 | NZ_KI912532_1_1304010_1305401 | -